One subsystem of all_models_refined (auz107/DS_Lab), a genome-scale metabolic model of Chlamydomonas reinhardtii: 26 reactions and 30 genes.

- Dihydrolipolprotein + Nicotinamide adenine dinucleotide → H+ + Lipoylprotein + Nicotinamide adenine dinucleotide - reduced in the mitochondrion. dihydrolipoyl dehydrogenase, encoded by CRv4_Au5.s31.g11386.t1.
- Glycine + Lipoylprotein → S-Aminomethyldihydrolipoylprotein + CO2 in the mitochondrion. glycine dehydrogenase (decarboxylating) (EC 1.4.4.2), encoded by CRv4_Au5.s12.g3759.t1 and CRv4_Au5.s6.g12461.t1.
- Oxidized ferredoxin + Glycolate → Reduced ferredoxin + Glyoxylate in the mitochondrion. Glycolate dehydrogenase, encoded by CRv4_Au5.s12.g4262.t1 and CRv4_Au5.s6.g13173.t1.
- L-Glutamate + Glyoxylate → 2-Oxoglutarate + Glycine in the mitochondrion. glycine transaminase (EC 2.6.1.4, 2.6.1.44), encoded by CRv4_Au5.s1.g1073.t1 or CRv4_Au5.s10.g680.t1 or CRv4_Au5.s6.g13094.t1.
- Glycine + H2O + 5,10-Methylenetetrahydrofolate ⇌ L-Serine + 5,6,7,8-Tetrahydrofolate in the mitochondrion. glycine hydroxymethyltransferase, encoded by CRv4_Au5.s9.g15712.t1.
- Glyoxylate + L-Serine ⇌ Glycine + Hydroxypyruvate in the mitochondrion. serine--glyoxylate aminotransferase (EC 2.6.1.45), encoded by CRv4_Au5.s1.g1073.t1 or CRv4_Au5.s1.g1073.t2.
- ATP + Glycine + tRNA(Gly) → AMP + Glycyl-tRNA(Gly) + Diphosphate in the mitochondrion. glycine---tRNA ligase, mitochondria (EC 6.1.1.14), encoded by CRv4_Au5.s5.g12019.t1.
- H+ + Hydroxypyruvate + Nicotinamide adenine dinucleotide - reduced → (R)-Glycerate + Nicotinamide adenine dinucleotide in the mitochondrion. glycerate dehydrogenase, mitochondrial (EC 4.2.1.30), encoded by CRv4_Au5.s6.g13306.t1.
- Acetyl-CoA + Glycine ⇌ L-2-Amino-3-oxobutanoic acid + Coenzyme A + H+ in the peroxisome. Acetyl-CoA:glycine C-acetyltransferase (EC 2.3.1.29, 2.3.1.37), encoded by CRv4_Au5.s1.g2199.t1.
- L-2-Amino-3-oxobutanoic acid + H+ → Aminoacetone + CO2 in the peroxisome. L-2-amino-3-oxobutanoate decarboxylation (spontaneous) (EC 1.1.1.381), no gene assigned.
- Aminoacetone + H+ + H2O + O2 → Hydrogen peroxide + Methylglyoxal + Ammonium in the peroxisome. amine oxidase, glyoxysomal (EC 1.4.3.21, 1.4.3.4, 1.4.3.6), encoded by CRv4_Au5.s9.g15260.t1.
- (R)-Glycerate + Nicotinamide adenine dinucleotide phosphate ⇌ H+ + Hydroxypyruvate + Nicotinamide adenine dinucleotide phosphate - reduced in the cytosol. D-Glycerate:NADP+ 2-oxidoreductase, encoded by CRv4_Au5.s16.g6846.t1 or CRv4_Au5.s2.g8547.t1.
- Pyruvate + L-Serine ⇌ L-Alanine + Hydroxypyruvate in the cytosol. serine---pyruvate transaminase, encoded by CRv4_Au5.s1.g1073.t1 or CRv4_Au5.s1.g1073.t2.
- ATP + (R)-Glycerate → 3-Phospho-D-glycerate + ADP + H+ in the chloroplast. ATP:(R)-glycerate 3-phosphotransferase (EC 2.7.1.31), encoded by CRv4_Au5.s12.g3910.t1.
- 3-Phospho-D-glycerate + Nicotinamide adenine dinucleotide → 3-Phosphohydroxypyruvate + H+ + Nicotinamide adenine dinucleotide - reduced in the chloroplast. phosphoglycerate dehydrogenase (EC 1.1.1.95), encoded by CRv4_Au5.s7.g14327.t1.
- 3-Phosphohydroxypyruvate + L-Glutamate → 2-Oxoglutarate + O-Phospho-L-serine in the chloroplast. phosphoserine aminotransferase (EC 2.6.1.52), encoded by CRv4_Au5.s7.g14072.t1.
- H2O + O-Phospho-L-serine → Phosphate + L-Serine in the chloroplast. phosphoserine phosphatase (EC 3.1.3.3), encoded by CRv4_Au5.s3.g11319.t1.
- L-Serine ⇌ Ammonium + Pyruvate in the chloroplast. threonine ammonia-lyase (serine) (EC 4.3.1.15, 4.3.1.17, 4.3.1.19), encoded by CRv4_Au5.s2.g8272.t1.
- ATP + Glycine + tRNA(Gly) → AMP + Glycyl-tRNA(Gly) + Diphosphate in the cytosol. glycine---tRNA ligase, encoded by CRv4_Au5.s10.g308.t1 or CRv4_Au5.s5.g12019.t1.
- ATP + L-Homoserine → ADP + H+ + O-Phospho-L-homoserine in the chloroplast. homoserine kinase (EC 2.7.1.39), encoded by CRv4_Au5.s2.g8449.t1.
- H2O + O-Phospho-L-homoserine → Phosphate + L-Threonine in the chloroplast. threonine synthase (EC 4.2.3.1), encoded by CRv4_Au5.s10.g679.t1.
- L-Threonine ⇌ Acetaldehyde + Glycine in the chloroplast. threonine aldolase (EC 4.1.2.48, 4.1.2.5), encoded by CRv4_Au5.s10.g124.t2.
- 2-Phosphoglycolate + H2O → Glycolate + Phosphate in the chloroplast. Phosphoglycolate phosphatase, chloroplast (EC 3.1.3.18), encoded by CRv4_Au5.s3.g10524.t1.
- ATP + L-Serine + tRNA(Ser) → AMP + Diphosphate + L-Seryl-tRNA(Ser) in the cytosol. serine---tRNA ligase, encoded by CRv4_Au5.s2.g8460.t1 or CRv4_Au5.s3.g10935.t1.
- ATP + L-Threonine + tRNA(Thr) → AMP + Diphosphate + L-Threonyl-tRNA(Thr) in the cytosol. threonine---tRNA ligase, encoded by CRv4_Au5.s10.g84.t1 or CRv4_Au5.s6.g12864.t1.
- ATP + L-Threonine + tRNA(Thr) → AMP + Diphosphate + L-Threonyl-tRNA(Thr) in the mitochondrion. threonine---tRNA ligase, mitochondria, encoded by CRv4_Au5.s6.g12864.t1.

Genes: CRv4_Au5.s9.g15260.t1, CRv4_Au5.s31.g11386.t1, CRv4_Au5.s12.g4262.t1, CRv4_Au5.s6.g13173.t1, CRv4_Au5.s9.g15712.t1, CRv4_Au5.s1.g2199.t1, CRv4_Au5.s6.g13306.t1, CRv4_Au5.s16.g6846.t1, CRv4_Au5.s2.g8547.t1, CRv4_Au5.s12.g3759.t1, CRv4_Au5.s6.g12461.t1, CRv4_Au5.s12.g3910.t1, CRv4_Au5.s1.g1073.t1, CRv4_Au5.s10.g680.t1, CRv4_Au5.s6.g13094.t1, CRv4_Au5.s10.g308.t1, CRv4_Au5.s5.g12019.t1, CRv4_Au5.s2.g8449.t1, CRv4_Au5.s3.g10524.t1, CRv4_Au5.s7.g14327.t1, CRv4_Au5.s7.g14072.t1, CRv4_Au5.s3.g11319.t1, CRv4_Au5.s2.g8460.t1, CRv4_Au5.s3.g10935.t1, CRv4_Au5.s1.g1073.t2, CRv4_Au5.s10.g124.t2, CRv4_Au5.s2.g8272.t1, CRv4_Au5.s10.g679.t1, CRv4_Au5.s10.g84.t1, CRv4_Au5.s6.g12864.t1

Subsystem: Glycine, serine and threonine metabolism